AGORA2 Staphylococcus pseudintermedius HKU10 03: Vitamin B2 metabolism
Organism: Staphylococcus pseudintermedius HKU10 03
12 reactions and 15 genes.

1. 3,4-Dihydroxy-2-butanone-4-phosphate synthase, EC 4.1.99.12
   D-ribulose 5-phosphate(2-) → 3,4-dihydroxy-2-butanone 4-phosphate + Formate + H+  (cytosol)
   Genes: 937773.3.1533_6.peg

2. riboflavin synthase, EC 2.5.1.9
   4-(1-D-Ribitylamino)-5-aminouracil + 3,4-dihydroxy-2-butanone 4-phosphate → 6,7-Dimethyl-8-(1-D-ribityl)lumazine + 2 H2O + phosphate  (cytosol)
   Genes: 937773.3.1532_8.peg

3. riboflavin synthase, EC 2.5.1.9
   2 6,7-Dimethyl-8-(1-D-ribityl)lumazine → 4-(1-D-Ribitylamino)-5-aminouracil + Riboflavin  (cytosol)
   Genes: 937773.3.1534_10.peg

4. Riboflavin Kinase, EC 2.7.1.26
   ATP + Riboflavin → ADP + FMN + H+  (cytosol)
   Genes: 937773.3.999_17_19.peg

5. FMN Adenylyltransferase, EC 2.7.7.2
   ATP + FMN + H+ → FAD + Diphosphate  (cytosol)
   Genes: 937773.3.999_17_19.peg

6. diaminohydroxyphosphoribosylaminopryrimidine deaminase (25drapp), EC 3.5.4.26
   2,5-Diamino-6-(ribosylamino)-4-(3H)-pyrimidinone 5-phosphate + H2O + H+ → 5-Amino-6-(5-phosphoribosylamino)uracil + Ammonium  (cytosol)
   Genes: 937773.3.1535_2_5.peg

7. 5-amino-6-(5-phosphoribosylamino)uracil reductase, EC 1.1.1.193
   5-Amino-6-(5-phosphoribosylamino)uracil + H+ + NADPH → 5-Amino-6-(5-phosphoribitylamino)uracil + NADP+  (cytosol)
   Genes: 937773.3.1535_2_5.peg

8. Ferroxidase, EC 1.16.3.1
   4 Fe2+ + 4 H+ + O2 → 4 Fe3+ + 2 H2O  (cytosol)
   Genes: SPSINT_RS11740 or SPSINT_RS04390

9. GTP cyclohydrolase II, EC 3.5.4.25
   GTP + 3 H2O → 2,5-Diamino-6-hydroxy-4-(5-phosphoribosylamino)-pyrimidine + Formate + 2 H+ + Diphosphate  (cytosol)
   Genes: 937773.3.1533_6.peg

10. diaminohydroxyphosphoribosylaminopyrimidine deaminase, EC 3.5.4.26
   2,5-Diamino-6-hydroxy-4-(5-phosphoribosylamino)-pyrimidine + H2O + H+ → 5-Amino-6-(5-phosphoribosylamino)uracil + Ammonium  (cytosol)
   Genes: SPSINT_RS07720 and SPSINT_RS07720

11. GTP diphosphokinase, EC 2.7.6.5
   ATP + GTP → AMP + Guanosine 3-diphosphate 5-triphosphate + H+  (cytosol)
   Genes: SPSINT_RS07050 or (P3U61_RS08775 or SPSINT_RS03530 or SPSINT_RS10955 or WP_015729634.1 or P3U61_RS05640)

12. 5-Nucleotidase (dTMP), EC 3.1.3.35, 3.1.3.5, 3.1.3.89
   H2O + NMN → phosphate + N-Ribosylnicotinamide  (cytosol)
   Genes: SPSINT_RS10535